Membrane Lipid Metabolism in an organism or community that the file does not name
Subsystem of EaedisUSNM41457 (maureencarey/paradigm), a genome-scale metabolic model of an organism or community that the file does not name. It holds 10 reactions and 4 genes.
The model file names no subsystems; reactions are grouped by the subsystem or pathway that their identifiers have in BiGG, VMH, KEGG or MetaCyc, so a group may be only a fragment of its pathway.

1. Acetyl-CoA acyltransferase (hexadecanoyl-CoA), (r)
   3-Oxooctadecanoyl-CoA + Coenzyme A => Acetyl-CoA + Palmitoyl-CoA (n-C16:0CoA)  (cytosol)
   Genes: EDEG_03900-t26_1-p1
   Rhea 35281, 35280; MetaNetX MNXR95204

2. Acetyl-CoA C-acyltransferase (butanoyl-CoA) (r), EC 2.3.1.16, 2.3.1.9
   Acetyl-CoA + Butanoyl-CoA => 3-Oxohexanoyl-CoA + Coenzyme A  (cytosol)
   Genes: EDEG_03900-t26_1-p1
   Rhea 31113, 31112; KEGG R01177; MetaNetX MNXR95196

3. Acetyl-CoA C-acyltransferase (hexanoyl-CoA) (r), EC 2.3.1.9
   Acetyl-CoA + Hexanoyl-CoA (n-C6:0CoA) => 3-Oxooctanoyl-CoA + Coenzyme A  (cytosol)
   Genes: EDEG_03900-t26_1-p1
   MetaNetX MNXR95197

4. Acetyl-CoA C-acyltransferase (3-oxovaleryl-CoA)
   Acetyl-CoA + Propanoyl-CoA => 3-Ocopentanoyl-CoA + Coenzyme A  (cytosol)
   Genes: EDEG_03900-t26_1-p1
   MetaNetX MNXR105195

5. Acetyl-CoA C-acetyltransferase, EC 2.3.1.9
   2 Acetyl-CoA => Acetoacetyl-CoA + Coenzyme A  (cytosol)
   Genes: EDEG_03900-t26_1-p1
   Rhea 21038, 21037; KEGG R00238; MetaNetX MNXR95194

6. Acetyl-CoA carboxylase, EC 6.4.1.2
   Acetyl-CoA + ATP + Bicarbonate => ADP + H+ + Malonyl CoA C24H33N7O19P3S + Phosphate  (cytosol)
   Genes: (EDEG_00672-t26_1-p1 and EDEG_01267-t26_1-p1) or EDEG_01262-t26_1-p1 or EDEG_01267-t26_1-p1
   Rhea 11311, 11308; KEGG R00742; MetaNetX MNXR95219

7. Acetyl-CoA C-acyltransferase (octanoyl-CoA) (r), EC 2.3.1.16, 2.3.1.9
   Acetyl-CoA + Octanoyl-CoA (n-C8:0CoA) => 3-Oxodecanoyl-CoA + Coenzyme A  (cytosol)
   Genes: EDEG_03900-t26_1-p1
   Rhea 31087, 31089; KEGG R03778; MetaNetX MNXR95198

8. Acetyl-CoA C-acyltransferase (decanoyl-CoA) (r), EC 2.3.1.9
   Acetyl-CoA + Decanoyl-CoA (n-C10:0CoA) => 3-Oxododecanoyl-CoA + Coenzyme A  (cytosol)
   Genes: EDEG_03900-t26_1-p1
   MetaNetX MNXR95199

9. Acetyl-CoA C-acyltransferase (dodecanoyl-CoA) (r), EC 2.3.1.16, 2.3.1.9
   Acetyl-CoA + Dodecanoyl-CoA (n-C12:0CoA) => 3-Oxotetradecanoyl-CoA + Coenzyme A  (cytosol)
   Genes: EDEG_03900-t26_1-p1
   Rhea 31093, 31091; KEGG R03858; MetaNetX MNXR95201

10. Acetyl-CoA C-acyltransferase (tetradecanoyl-CoA) (r), EC 2.3.1.16, 2.3.1.155, 2.3.1.9
   Acetyl-CoA + Tetradecanoyl-CoA (n-C14:0CoA) => 3-Oxohexadecanoyl-CoA + Coenzyme A  (cytosol)
   Genes: EDEG_03900-t26_1-p1
   Rhea 18164, 18161; KEGG R03991; MetaNetX MNXR95203

Genes: EDEG_03900-t26_1-p1, EDEG_00672-t26_1-p1, EDEG_01267-t26_1-p1, EDEG_01262-t26_1-p1